Rhizobium leguminosarum bv. viciae 3841 (ModelSEED/ProjectNotebooks): genome-scale metabolic model of Rhizobium johnstonii 3841
File Rhizobium leguminosarum bv. viciae 3841.xml in the GitHub repository ModelSEED/ProjectNotebooks.

The model has 1354 reactions, 1177 metabolites and 1245 genes. Metabolites by compartment: cytosol 1088, extracellular space 89.
The model file names no subsystems; reactions are grouped by the subsystem or pathway that their identifiers have in BiGG, VMH, KEGG or MetaCyc, so a group may be only a fragment of its pathway.

Subsystems (reactions, genes):
- Reactions with no subsystem: 394, 338
- Transport: 105, 240
- Exchange and demand reactions: 90, 0
- Purine metabolism: 69, 59
- Pyrimidine metabolism: 51, 43
- Porphyrin and chlorophyll metabolism: 39, 29
- Fatty acid biosynthesis: 39, 41
- Glycine, serine and threonine metabolism: 27, 41
- Arginine and proline metabolism: 27, 42
- Valine, leucine and isoleucine degradation: 20, 20
- Pentose phosphate pathway: 20, 41
- Phenylalanine, tyrosine and tryptophan biosynthesis: 19, 24
- Fatty acid elongation: 18, 10
- Lipopolysaccharide biosynthesis: 18, 10
- Glyoxylate and dicarboxylate metabolism: 17, 25
- Glycolysis / Gluconeogenesis: 17, 43
- Cysteine and methionine metabolism: 16, 17
- Ubiquinone and other terpenoid-quinone biosynthesis: 15, 13
- Histidine metabolism: 15, 33
- Nicotinate and nicotinamide metabolism: 15, 17
- Pentose and glucuronate interconversions: 15, 19
- Folate biosynthesis: 13, 11
- Alanine, aspartate and glutamate metabolism: 13, 28
- Vitamin B6 metabolism: 12, 9
- Citrate cycle (TCA cycle): 12, 13
- Amino sugar and nucleotide sugar metabolism: 12, 28
- Terpenoid backbone biosynthesis: 12, 6
- Pantothenate and CoA biosynthesis: 11, 10
- Lysine biosynthesis: 10, 10
- Valine, leucine and isoleucine biosynthesis: 9, 6
- Riboflavin metabolism: 9, 8
- Galactose metabolism: 9, 21
- Pyruvate metabolism: 9, 14
- Starch and sucrose metabolism: 8, 7
- One carbon pool by folate: 8, 7
- Fructose and mannose metabolism: 8, 10
- Streptomycin biosynthesis: 7, 13
- Benzoate degradation: 7, 12
- Thiamine metabolism: 7, 8
- Phenylalanine metabolism: 6, 10
- Glycerophospholipid metabolism: 6, 13
- Glutathione metabolism: 6, 12
- Peptidoglycan biosynthesis: 6, 5
- Nitrogen metabolism: 5, 7
- Fatty Acid Degradation: 5, 12
- Inositol phosphate metabolism: 5, 7
- Lysine degradation: 4, 5
- Ascorbate and aldarate metabolism: 4, 4
- Glycerolipid metabolism: 4, 29
- Propanoate metabolism: 4, 7
- Butanoate metabolism: 4, 5
- Carbon fixation in photosynthetic organisms: 3, 8
- Sulfur metabolism: 3, 4
- beta-Alanine metabolism: 3, 3
- Carotenoid biosynthesis: 3, 1
- Naphthalene degradation: 3, 1
- Tyrosine metabolism: 3, 4
- D-Glutamine and D-glutamate metabolism: 3, 3
- L-idonate degradation: 3, 3
- D-Alanine metabolism: 3, 5
- Biotin metabolism: 2, 2
- Synthesis and degradation of ketone bodies: 2, 5
- Aminobenzoate degradation: 2, 3
- Lipid A-core biosynthesis (E. coli K-12): 2, 1
- aerobic respiration I (cytochrome c): 2, 6
- glycerol-3-phosphate to cytochrome bo oxidase electron transfer: 2, 1
- superpathway of chorismate metabolism: 2, 3
- long-chain fatty acid activation: 2, 4
- Butirosin and neomycin biosynthesis: 2, 2
- acetoin degradation: 1, 3
- L-lysine biosynthesis I: 1, 11
- Methane metabolism: 1, 2
- Tropane, piperidine and pyridine alkaloid biosynthesis: 1, 0
- rubber biosynthesis: 1, 1
- Styrene degradation: 1, 1
- choline-O-sulfate degradation: 1, 1
- glycerol degradation V: 1, 4
- molybdenum cofactor biosynthesis: 1, 3
- Dioxin degradation: 1, 1
- Cyanoamino acid metabolism: 1, 3
- catechol degradation to beta-ketoadipate: 1, 2
- Biosynthesis of siderophore group nonribosomal peptides: 1, 4
- ophiobolin F biosynthesis: 1, 1
- superpathway of histidine, purine, and pyrimidine biosynthesis: 1, 1
- trehalose biosynthesis I: 1, 1
- pentose phosphate pathway (oxidative branch) I: 1, 2
- pyruvate fermentation to hexanol (engineered): 1, 2
- superoxide radicals degradation: 1, 2
- Polycyclic aromatic hydrocarbon degradation: 1, 1
- superpathway of phospholipid biosynthesis I (bacteria): 1, 3
- superpathway of (Kdo)2-lipid A biosynthesis: 1, 1
- Tryptophan metabolism: 1, 1
- Carbon fixation pathways in prokaryotes: 1, 5
- Taurine and hypotaurine metabolism: 1, 2
- ATP biosynthesis: 1, 10
- (aminomethyl)phosphonate degradation: 1, 1
- aminopropanol phosphate biosynthesis II: 1, 0

Biomass reaction Biomass: 3.77929e-05 Cu2+ + 1.15902e-05 Dianteisoheptadecanoylphosphatidylethanolamine + 2.48016e-05 Sulfate + 40 ATP + 1.11259e-05 Dianteisoheptadecanoylphosphatidylglycerol + 6.88137e-06 AMP + 9.67867e-06 Pyridoxal phosphate + 4.2517e-05 Fe2+ + 9.92063e-05 Mg + 5.93754e-06 CDP + 7.39426e-06 CMP + 1.49844e-05 core oligosaccharide lipid A + 40 H2O + 3.27955e-06 Ubiquinone-8 + 0.025 DNA + 4.329e-05 Mn2+ + 3.21316e-06 NADP + 5.20996e-06 5-Methyltetrahydrofolate + 5.39898e-06 GDP + 4.96032e-06 CTP + 3.04081e-06 FAD + 0.05 mRNA + 3.15338e-05 Peptidoglycan polymer (n subunits) + 4.57875e-06 GTP + 3.32535e-06 Menaquinone 8 + 3.663e-05 Zn2+ + 5.95238e-05 Ca2+ + 1.50789e-06 Calomide + 3.5966e-06 NAD + 6.57722e-06 GMP + 4.03551e-05 Co2+ + 1.0725e-05 Phosphatidylglycerol dioctadecanoyl + 5.69995e-06 Stearoylcardiolipin (B. subtilis) + 0.5 Protein + 1.60875e-05 Spermidine + 5.37461e-06 Tetrahydrofolate + 6.80272e-05 Cl- + 1.11259e-05 Diisoheptadecanoylphosphatidylglycerol + 5.92698e-06 Isoheptadecanoylcardiolipin (B. subtilis) + 4.2517e-05 fe3 + 5.92698e-06 Anteisoheptadecanoylcardiolipin (B. subtilis) + 1.11557e-05 phosphatidylethanolamine dioctadecanoyl + 5.0551e-06 10-Formyltetrahydrofolate + 5.62873e-06 TPP + 1.35281e-05 PPi + 5.9673e-06 S-Adenosyl-L-methionine + 6.76407e-05 Bactoprenyl diphosphate + 3.11643e-06 CoA + 3.39167e-06 2-Demethylmenaquinone 8 + 6.10501e-05 K+ + 6.66933e-06 ACP + 1.15902e-05 Diisoheptadecanoylphosphatidylethanolamine + 6.33232e-06 Riboflavin => 40 H+ + 40 ADP + 40 Phosphate + Biomass + 6.66933e-06 apo-ACP + 1.50789e-06 Cobinamide + 1.50789e-06 Dimethylbenzimidazole + 3.15338e-05 Peptidoglycan polymer (n-1 subunits)